Valine, leucine and isoleucine degradation in an organism or community that the file does not name
Subsystem of SRR9206197.asm1 (Gibbons-Lab/2021_microbiome_course_data), a genome-scale metabolic model of an organism or community that the file does not name. It holds 8 reactions and 8 genes.
The model file names no subsystems; reactions are grouped by the subsystem or pathway that their identifiers have in BiGG, VMH, KEGG or MetaCyc, so a group may be only a fragment of its pathway.

1. 2 Methylprop 2 enoyl CoA  2 Methylbut 2 enoyl CoA (ECOAH9ir), EC 4.2.1.17
   Trans-2-Methylbut-2-enoyl-CoA + H2O -> (S)-3-Hydroxy-2-methylbutyryl-CoA  (cytosol)
   Genes: k141_141_22

2. 3 hydroxyacyl CoA dehydrogenase  2 Methylacetoacetyl CoA (HACD9), EC 1.1.1.178, 1.1.1.35
   (S)-3-Hydroxy-2-methylbutyryl-CoA + NAD+ <-> 2-Methyl-3-acetoacetyl-CoA + H+ + NADH  (cytosol)
   Genes: k141_7_93

3. 2-Methylacetyl-CoA thiolase (MACCOAT), EC 2.3.1.16, 2.3.1.9
   2-Methyl-3-acetoacetyl-CoA + CoA -> Acetyl-CoA + Propanoyl-CoA  (cytosol)

4. Methylcrotonoyl-CoA carboxylase (MCCC), EC 6.4.1.4
   3-Methylbut-2-enoyl-CoA + ATP + Bicarbonate -> 3-Methylglutaconyl-CoA + ADP + H+ + Phosphate  (cytosol)
   Genes: k141_156_25 or (k141_156_23 and k141_156_25)

5. Methylglutaconyl-CoA hydratase (MGCH), EC 4.2.1.18
   3-Methylglutaconyl-CoA + H2O <-> Hydroxymethylglutaryl CoA  (cytosol)

6. 2-oxoisovalerate dehydrogenase (acylating; 4-methyl-2-oxopentaoate) (OIVD1r), EC 1.2.1.25
   4-Methyl-2-oxopentanoate + CoA + NAD+ <-> CO2 + Isovaleryl-CoA + NADH  (cytosol)
   Genes: (k141_120_31 and k141_42_29) or (k141_42_29 and k141_42_30) or (k141_42_29 and k141_90_72) or (k141_120_31 and k141_42_29 and k141_42_30) or (k141_42_29 and k141_42_30 and k141_90_72)

7. 2-oxoisovalerate dehydrogenase (acylating; 3-methyl-2-oxobutanoate) (OIVD2), EC 1.2.1.25
   3-Methyl-2-oxobutanoate + CoA + NAD+ -> CO2 + Isobutyryl-CoA + NADH  (cytosol)
   Genes: (k141_120_31 and k141_42_29) or (k141_42_29 and k141_42_30) or (k141_42_29 and k141_90_72) or (k141_120_31 and k141_42_29 and k141_42_30) or (k141_42_29 and k141_42_30 and k141_90_72)

8. 2-oxoisovalerate dehydrogenase (acylating; 3-methyl-2-oxopentanoate) (OIVD3), EC 1.2.1.25
   (S)-3-Methyl-2-oxopentanoate + CoA + NAD+ -> 2-Methylbutanoyl-CoA + CO2 + NADH  (cytosol)
   Genes: (k141_120_31 and k141_42_29) or (k141_42_29 and k141_42_30) or (k141_42_29 and k141_90_72) or (k141_120_31 and k141_42_29 and k141_42_30) or (k141_42_29 and k141_42_30 and k141_90_72)

Genes: k141_141_22, k141_7_93, k141_156_25, k141_156_23, k141_120_31, k141_42_29, k141_42_30, k141_90_72